One subsystem of 2015_09_22 (marichards/methanococcus), a genome-scale metabolic model of an organism or community that the file does not name: 13 reactions and 1 gene.

reaction | equation | compartment | EC | gene rule | PMID
5-methyl-hexanoyl-ACP:malonyl-[acyl-carrier-protein] C-acyltransferase (decarboxylating) | H+ + 5-methyl-hexanoyl-ACP + Malonyl-acyl-carrierprotein- -> CO2 + ACP + 7-methyl-3-oxo-octanoyl-ACP | cytosol | 2.3.1.0 | mmp1211 | -
4-methyl-3-oxo-hexanoyl-ACP:malonyl-[acyl-carrier-protein] C-acyltransferase (decarboxylating) | H+ + Malonyl-acyl-carrierprotein- + 2-methylbutyryl-ACP -> CO2 + ACP + 4-methyl-3-oxo-hexanoyl-ACP | cytosol | 2.3.1.0 | mmp1211 | -
9-methyl-decanoyl-ACP:malonyl-[acyl-carrier-protein] C-acyltransferase (decarboxylating) | H+ + Malonyl-acyl-carrierprotein- + 9-methyl-decanoyl-ACP -> CO2 + ACP + 11-methyl-3-oxo-dodecanoyl-ACP | cytosol | 2.3.1.0 | mmp1211 | -
12-methyl-tetra-decanoyl-ACP:malonyl-[acyl-carrier-protein] C-acyltransferase (decarboxylating) | H+ + Malonyl-acyl-carrierprotein- + 12-methyl-tetra-decanoyl-ACP -> CO2 + ACP + 14-methyl-3-oxo-hexa-decanoyl-ACP | cytosol | 2.3.1.0 | mmp1211 | -
8-methyl-decanoyl-ACP:malonyl-[acyl-carrier-protein] C-acyltransferase (decarboxylating) | H+ + Malonyl-acyl-carrierprotein- + 8-methyl-decanoyl-ACP -> CO2 + ACP + 10-methyl-3-oxo-dodecanoyl-ACP | cytosol | 2.3.1.0 | mmp1211 | -
3-methylbutanoyl-ACP:malonyl-[acyl-carrier-protein] C-acyltransferase (decarboxylating) | H+ + Malonyl-acyl-carrierprotein- + isovaleryl-ACP -> CO2 + ACP + 5-methyl-3-oxo-hexanoyl-ACP | cytosol | 2.3.1.0 | mmp1211 | -
11-methyl-dodecanoyl-ACP:malonyl-[acyl-carrier-protein] C-acyltransferase (decarboxylating) | H+ + Malonyl-acyl-carrierprotein- + 11-methyl-dodecanoyl-ACP -> CO2 + ACP + 13-methyl-3-oxo-tetra-decanoyl-ACP | cytosol | 2.3.1.0 | mmp1211 | -
13-methyl-tetra-decanoyl-ACP:malonyl-[acyl-carrier-protein] C-acyltransferase (decarboxylating) | H+ + Malonyl-acyl-carrierprotein- + 13-methyl-tetra-decanoyl-ACP -> CO2 + ACP + 15-methyl-3-oxo-hexa-decanoyl-ACP | cytosol | 2.3.1.0 | mmp1211 | -
7-methyl-octanoyl-ACP:malonyl-[acyl-carrier-protein] C-acyltransferase (decarboxylating) | H+ + Malonyl-acyl-carrierprotein- + 7-methyl-octanoyl-ACP -> CO2 + ACP + 9-methyl-3-oxo-decanoyl-ACP | cytosol | 2.3.1.0 | mmp1211 | -
6-methyl-octanoyl-ACP:malonyl-[acyl-carrier-protein] C-acyltransferase (decarboxylating) | H+ + Malonyl-acyl-carrierprotein- + 6-methyl-octanoyl-ACP -> CO2 + ACP + 8-methyl-3-oxo-decanoyl-ACP | cytosol | 2.3.1.0 | mmp1211 | -
CoA:apo-[acyl-carrier-protein] pantetheinephosphotransferase | CoA + apo-ACP -> ACP + Adenosine 3-5-bisphosphate | cytosol | 2.7.8.7 | - | -
10-methyl-dodecanoyl-ACP:malonyl-[acyl-carrier-protein] C-acyltransferase (decarboxylating) | H+ + Malonyl-acyl-carrierprotein- + 10-methyl-dodecanoyl-ACP -> CO2 + ACP + 12-methyl-3-oxo-tetra-decanoyl-ACP | cytosol | 2.3.1.0 | mmp1211 | -
4-methyl-hexanoyl-ACP:malonyl-[acyl-carrier-protein] C-acyltransferase (decarboxylating) | H+ + Malonyl-acyl-carrierprotein- + 4-methyl-hexanoyl-ACP -> CO2 + ACP + 6-methyl-3-oxo-octanoyl-ACP | cytosol | 2.3.1.0 | mmp1211 | -

Subsystem: Fatty Acid Biosynthesis